Triacylglycerol Metabolism TG(15:0/16:0/18:0) (SMP0006908, PW007766)

Organism: Saccharomyces cerevisiae
Category: Metabolic

Steps
1. long-chain fatty acyl-CoA + Glycerol 3-phosphate => Coenzyme A + LPA(15:0/0:0); enzyme: glycerol-3-phosphate O-acyltransferase / dihydroxyacetone phosphate acyltransferase (GPT2); EC 2.3.1.15,2.3.1.42
2. long-chain fatty acyl-CoA + LPA(15:0/0:0) => Coenzyme A + PA(15:0/16:0); enzyme: oleoyl-CoA: lysophosphatidate acyltransferase (LOA1, ALE1, TGL4, SLC1, TGL5); EC 2.3.1.23,2.3.1.51
3. Water + PA(15:0/16:0) => DG(15:0/18:0/0:0) + Phosphate; enzyme: Phosphatidic acid phosphohydrolase 1 (PAH1); EC 3.1.3.4
4. Water + DG(15:0/18:0/0:0) => Palmitic acid + Hydrogen Ion + MG(16:0/0:0/0:0); enzyme: Lipase 3 (TGL3); EC 3.1.1.3
5. Water + MG(16:0/0:0/0:0) => Glycerol + Palmitic acid + Hydrogen Ion; enzyme: Monoglyceride lipase (YJU3); EC 3.1.1.23
6. DG(15:0/18:0/0:0) + MG(16:0/0:0/0:0) => TG(15:0/16:0/18:0)
7. Water + TG(15:0/16:0/18:0) => Hydrogen Ion + DG(15:0/18:0/0:0) + Fatty Acid; enzyme: triacylglycerol lipase complex (TGL3, TGL4, TGL5, TGL1, TGL2); EC 3.1.1.13
8. Cytidine triphosphate + DG(15:0/18:0/0:0) => CDP + Hydrogen Ion + PA(15:0/16:0); enzyme: CTP-dependent diacylglycerol kinase 1 (DGK1); EC 2.7.1.174
9. DG(15:0/18:0/0:0) + long-chain fatty acyl-CoA => Coenzyme A + TG(15:0/16:0/18:0); enzyme: Diacylglycerol O-acyltransferase 1 (DGA1); EC 2.3.1.20,2.3.1.22
10. long-chain fatty acyl-CoA + Glycerol 3-phosphate => Coenzyme A + LPA(15:0/0:0); enzyme: Glycerol-3-phosphate O-acyltransferase (GPT2, SCT1); EC 2.3.1.15,2.3.1.42

Proteins
Lipase 3 (TGL3, P40308); Lipase 2 (TGL2, P54857); Lipase 5 (TGL5, Q12043); Lipase 4 (TGL4, P36165); Diacylglycerol O-acyltransferase 1 (DGA1, Q08650); Sterol esterase TGL1 (TGL1, P34163); Monoglyceride lipase (YJU3, P28321); Glycerol-3-phosphate O-acyltransferase 2 (GPT2, P36148); Glycerol-3-phosphate O-acyltransferase 1 (SCT1, P32784); acyl-CoA:lyso-phospholipid acyltransferase (ALE1, Q08548); Probable 1-acyl-sn-glycerol-3-phosphate acyltransferase (SLC1, P33333); Lysophosphatidic acid:oleoyl-CoA acyltransferase 1 (LOA1, Q06508); glycerol-3-phosphate O-acyltransferase / dihydroxyacetone phosphate acyltransferase (GPT2, P36148); CTP-dependent diacylglycerol kinase 1 (DGK1, Q12382); Phosphatidic acid phosphohydrolase 1 (PAH1, P32567)

Metabolites
CDP; Coenzyme A; Cytidine triphosphate; DG(15:0/18:0/0:0); Fatty Acid; Glycerol; Glycerol 3-phosphate; Hydrogen Ion; LPA(15:0/0:0); MG(16:0/0:0/0:0); PA(15:0/16:0); Palmitic acid; Phosphate; TG(15:0/16:0/18:0); Water; long-chain fatty acyl-CoA

Summary
A triglyceride (TG, triacylglycerol, TAG, or triacylglyceride) is an ester derived from glycerol and three fatty acids. The biosynthesis of triacylglycerol is localized to the endoplasmic reticulum membrane and starts with glycerol 3-phosphate reacting with acyl-CoA through a glycerol-3-phosphate O-acyltransferase resulting in the release of lysophosphatidic acid (LPA). This, in turn, reacts with an acyl-CoA through a lipase complex resulting in the release of CoA and phosphatidic acid. Phosphatidic acid reacts with water through a phosphatidic acid phosphohydrolase 1 resulting in the release of a phosphate and a diacylglycerol. This reaction can be reversed through a CTP-dependent diacylglycerol kinase. The diacylglycerol reacts in the endoplasmic reticulum with an acyl-CoA through a diacylglycerol O-acyltransferase resulting in the release of coenzyme A and a triacylglycerol. Triacylglycerol metabolism begins with a reaction with water through lipase resulting in the release of a fatty acid, hydrogen ion, and a diacylglycerol. Diacylglycerol then reacts with a lipase 3 resulting in the release of a fatty acid and a monoacylglycerol. Monoacylglycerol reacts with monoglyceride lipase resulting in the release of a fatty acid in glycerol.

References
PMID 10515935, PMID 16916618, PMID 16267052, PMID 22345606